One subsystem of output_pathwaytools_IAI1 (PaulineGHG/aucomana), a genome-scale metabolic model of an organism or community that the file does not name: 4 reactions and 2 genes.

1. 5'-methylthioadenosine/S-adenosylhomocysteine nucleosidase
   S-adenosyl-L-homocysteine + H2O => S-ribosyl-L-homocysteine + adenine  (cytosol)
   Genes: ECIAI1_0158

2. S-ribosylhomocysteinase
   S-ribosyl-L-homocysteine => L-homocysteine + autoinducer 2  (cytosol)
   Genes: ECIAI1_2782

3. RXN-10015
   autoinducer 2 => (2R,4S)-2-methyl-2,4-dihydroxydihydrofuran-3-one  (cytosol)

4. RXN-10017
   (2R,4S)-2-methyl-2,4-dihydroxydihydrofuran-3-one + H2O => (2R,4S)-2-methyl-2,3,3,4-tetrahydroxytetrahydrofuran  (cytosol)

Genes: ECIAI1_0158, ECIAI1_2782

Subsystem: autoinducer AI-2 biosynthesis I